lipid IVA biosynthesis (P. putida) in an organism or community that the file does not name
Subsystem of output_orthofinder_from_HS (PaulineGHG/aucomana), a genome-scale metabolic model of an organism or community that the file does not name. It holds 4 reactions and 4 genes.

1. UDP-3-O-[3-hydroxymyristoyl] glucosamine N-acyltransferase (RXN-20787)
   a (3R)-3-hydroxydodecanoyl-[acp] + UDP-3-O-(3-hydroxydecanoyl)-α-D-glucosamine -> UDP-2-N-[(3R)-3-hydroxydodecanoyl]-3-O-[(3R)-3-hydroxydecanoyl]-α-D-glucosamine + a soluble [acyl-carrier protein] + H+  (cytosol)
   Genes: c0216

2. lipid-A-disaccharide synthase (RXN-20785)
   UDP-2-N-[(3R)-3-hydroxydodecanoyl]-3-O-[(3R)-3-hydroxydecanoyl]-α-D-glucosamine + lipid X (P. putida) -> lipid A disaccharide (P. putida) + UDP + H+  (cytosol)
   Genes: c0219

3. UDP-2,3-diacylglucosamine hydrolase (RXN-20786)
   UDP-2-N-[(3R)-3-hydroxydodecanoyl]-3-O-[(3R)-3-hydroxydecanoyl]-α-D-glucosamine + H2O -> UMP + lipid X (P. putida) + 2 H+  (cytosol)
   Genes: c0639

4. acyl-[acyl-carrier-protein]-UDP-N- acetylglucosamine O-acyltransferase (RXN-20789)
   UDP-N-acetyl-α-D-glucosamine + a (3R)-3-hydroxydecanoyl-[acp] -> UDP-3-O-[(3R)-3-hydroxydecanoyl]-N-acetyl-α-D-glucosamine + a soluble [acyl-carrier protein]  (cytosol)
   Genes: c0218

Genes: c0219, c0639, c0216, c0218